map00010 in Lactiplantibacillus plantarum WCFS1
Subsystem of AU1 (SystemsBioinformatics/pub-data), a genome-scale metabolic model of Lactiplantibacillus plantarum WCFS1. It holds 27 reactions and 39 genes.

reaction | equation | compartment | EC | gene rule | PMID
Aminobutyraldehyde dehydrogenase | Nicotinamide adenine dinucleotide + H2O + 4-Aminobutanal → 2 H+ + 4-Aminobutanoate + Nicotinamide adenine dinucleotide - reduced | cytosol | 1.2.1.-, 1.2.1.19, 1.2.1.3 | (lp_0047) or (lp_3092) | -
Glycine-cleavage complex | Dihydrolipolprotein H2S2X + Nicotinamide adenine dinucleotide → Nicotinamide adenine dinucleotide - reduced + Lipoylprotein S2X + H+ | cytosol | 1.8.1.4 | lp_2151 | -
Arbutin 6-phosphate glucohydrolase | H2O + Arbutin 6-phosphate → D-Glucose 6-phosphate + Hydroquinone | cytosol | 3.2.1.86 | (lp_2778) or (lp_0440) or (lp_2777) | -
Glucose 6 phosphate isomerase | D-Glucose 6-phosphate ⇌ Beta D glucose 6 phosphate C6H11O9P | cytosol | 5.1.3.15, 5.3.1.9 | lp_2502 | -
Glucose-6-phosphate phosphatase | H2O + D-Glucose 6-phosphate → Phosphate + D-Glucose | cytosol | 3.1.3.58, 3.1.3.9 | (lp_3567) or (lp_3630) or (lp_0441) or (lp_2965) or (lp_2595) | -
Hexokinase (D-glucose:ATP) | ATP C10H12N5O13P3 + D-Glucose → H+ + ADP C10H12N5O10P2 + D-Glucose 6-phosphate | cytosol | 2.7.1.1, 2.7.1.2 | lp_1573 | -
Glucose-6-phosphate isomerase | D-Glucose 6-phosphate ⇌ D-Fructose 6-phosphate | cytosol | 5.3.1.9 | lp_2502 | -
Phosphofructokinase | D-Fructose 6-phosphate + ATP C10H12N5O13P3 → H+ + ADP C10H12N5O10P2 + D-Fructose 1,6-bisphosphate | cytosol | 2.7.1.11 | lp_1898 and lp_2096 | -
Fructose-bisphosphate aldolase | D-Fructose 1,6-bisphosphate ⇌ Glyceraldehyde 3-phosphate + Dihydroxyacetone phosphate | cytosol | 4.1.2.13 | lp_0330 | -
D Fructose 1 phosphate D glyceraldehyde 3 phosphate lyase | D-Fructose 1-phosphate ⇌ Dihydroxyacetone phosphate + D-Glyceraldehyde | cytosol | 4.1.2.13 | lp_0330 | -
Triose-phosphate isomerase | Dihydroxyacetone phosphate ⇌ Glyceraldehyde 3-phosphate | cytosol | 5.3.1.1 | lp_0791 | -
Glyceraldehyde-3-phosphate dehydrogenase | Glyceraldehyde 3-phosphate + Nicotinamide adenine dinucleotide + Phosphate ⇌ H+ + 3-Phospho-D-glyceroyl phosphate + Nicotinamide adenine dinucleotide - reduced | cytosol | 1.2.1.12, 1.2.1.59 | lp_0789 | -
Glyceraldehyde-3-phosphate dehydrogenase (NAD(P)+) (phosphorylating) | H+ + Nicotinamide adenine dinucleotide phosphate - reduced + 3-Phospho-D-glyceroyl phosphate → Nicotinamide adenine dinucleotide phosphate + Phosphate + Glyceraldehyde 3-phosphate | cytosol | 1.2.1.13, 1.2.1.59 | lp_0789 | -
Phosphoglycerate kinase | ATP C10H12N5O13P3 + 3-Phospho-D-glycerate ⇌ ADP C10H12N5O10P2 + 3-Phospho-D-glyceroyl phosphate | cytosol | 2.7.2.3 | lp_0790 | -
D-Glyceraldehyde dehydrogenase | H2O + Nicotinamide adenine dinucleotide + D-Glyceraldehyde ⇌ 2 H+ + (R)-Glycerate + Nicotinamide adenine dinucleotide - reduced | cytosol | 1.2.1.3 | (lp_0047) or (lp_3092) | -
Phosphoglycerate mutase | D-Glycerate 2-phosphate ⇌ 3-Phospho-D-glycerate | cytosol | 5.4.2.1, 5.4.2.11, 5.4.2.12 | (lp_3170) or (lp_0597) or (lp_0971) or (lp_2868) or (lp_2170) or (lp_2785) or (lp_0900) or (lp_0205) or (lp_0901) | -
Phosphofructokinase (s7p) | ATP C10H12N5O13P3 + Sedoheptulose 7-phosphate → Sedoheptulose 1,7-bisphosphate + ADP C10H12N5O10P2 + H+ | cytosol | 2.7.1, 2.7.1.11 | lp_1898 | -
Pyruvate dehydrogenase (dihydrolipoamide dehydrogenase) reversible | Dihydrolipoamide C8H17NOS2 + Nicotinamide adenine dinucleotide → H+ + Nicotinamide adenine dinucleotide - reduced + Lipoamide C8H15NOS2 | cytosol | 1.8.1, 1.8.1.4 | lp_2151 | -
Pyruvate dehydrogenase (lipoamide) | Pyruvate + H+ + Lipoamide C8H15NOS2 → CO2 + S-Acetyldihydrolipoamide | cytosol | 1.2.4.1 | (lp_2151) or (lp_2153 and lp_2154) | -
Enolase | D-Glycerate 2-phosphate ⇌ H2O + Phosphoenolpyruvate | cytosol | 4.2.1.11 | lp_0792 | -
Pyruvate kinase | Phosphoenolpyruvate + ADP C10H12N5O10P2 + H+ → Pyruvate + ATP C10H12N5O13P3 | cytosol | 2.7.1.40 | lp_1897 | -
Pyruvate decarboxylase | Pyruvate + H+ → Acetaldehyde + CO2 | cytosol | 4.1.1.1 | lp_3054 | -
Alcohol dehydrogenase (ethanol) | Nicotinamide adenine dinucleotide + Ethanol ⇌ H+ + Acetaldehyde + Nicotinamide adenine dinucleotide - reduced | cytosol | 1.1.1.1, 1.1.1.71 | (lp_2873) or (lp_3662) or (lp_3054) | -
Aldehyde dehydrogenase (acetaldehyde, NAD) | Acetaldehyde + H2O + Nicotinamide adenine dinucleotide → 2 H+ + Acetate + Nicotinamide adenine dinucleotide - reduced | cytosol | 1.2.1.3, 1.2.1.5 | (lp_3092 and lp_0047) or (lp_0047) or (lp_3092) | -
Pyruvate dehydrogenase | Pyruvate + Coenzyme A + Nicotinamide adenine dinucleotide → Acetyl-CoA + CO2 + Nicotinamide adenine dinucleotide - reduced | cytosol | 1.2.1, 1.2.1.51, 1.2.4.1 | (lp_2151 and lp_2152 and lp_2153 and lp_2154) or (lp_2151 and lp_2152 and lp_2153) | -
L-lactate dehydrogenase | Nicotinamide adenine dinucleotide + L-Lactate ⇌ Pyruvate + H+ + Nicotinamide adenine dinucleotide - reduced | cytosol | 1.1.1.27 | (lp_0537) or (lp_1101) or (lp_3586) | -
6-phospho-beta-glucosidase | H2O + Salicin 6-phosphate → 2-(Hydroxymethyl)phenol + D-Glucose 6-phosphate | cytosol | 3.2.1.86 | (lp_2778) or (lp_0440) or (lp_2777) | -